4-coumarate degradation (aerobic) in Enterococcus faecalis
Subsystem of KB1 (AGStecher/OMM12-Resource), a genome-scale metabolic model of Enterococcus faecalis. It holds 3 reactions and 2 genes.

1. Ferulate:CoA ligase (AMP-forming), EC 6.2.1.34
   ATP + CoA + Ferulate -> PPi + H+ + AMP + Feruloyl-CoA  (cytosol)
   Genes: QQR13478_1

2. vanillin:NAD oxidoreductase, EC 1.2.1.67
   H2O + NAD + Vanillin -> 2 H+ + NADH + Vanillate  (cytosol)
   Genes: QQR11082_1

3. Vanillin: NAD oxidoreductase (34dhbald), EC 1.2.1.67
   H2O + NAD + Protocatechualdehyde <-> H+ + NADH + Protocatechuate  (cytosol)
   Genes: QQR11082_1

Genes: QQR13478_1, QQR11082_1